Cardiolipin Biosynthesis CL(16:0/16:1(9Z)/20:0/20:4(5Z,8Z,11Z,14Z)) (SMP0098374, PW099397)

Organism: Drosophila melanogaster
Category: Metabolite Pathway / Metabolic

Description:
Cardiolipin (CL) is an important component of the inner mitochondrial membrane where it constitutes about 20% of the total lipid composition. It is essential for the optimal function of numerous enzymes that are involved in mitochondrial energy metabolism (Wikipedia). Cardiolipin biosynthesis occurs mainly in the mitochondria, but there also exists an alternative synthesis route for CDP-diacylglycerol that takes place in the endoplasmic reticulum. This second route may supplement this pathway. All membrane-localized enzymes are coloured dark green in the image. First, dihydroxyacetone phosphate (or glycerone phosphate) from glycolysis is used by the cytosolic enzyme glycerol-3-phosphate dehydrogenase [NAD(+)] to synthesize sn-glycerol 3-phosphate. Second, the mitochondrial outer membrane enzyme glycerol-3-phosphate acyltransferase esterifies an acyl-group to the sn-1 position of sn-glycerol 3-phosphate to form 1-acyl-sn-glycerol 3-phosphate (lysophosphatidic acid or LPA). Third, the enzyme 1-acyl-sn-glycerol-3-phosphate acyltransferase converts LPA into phosphatidic acid (PA or 1,2-diacyl-sn-glycerol 3-phosphate) by esterifying an acyl-group to the sn-2 position of the glycerol backbone. PA is then transferred to the inner mitochondrial membrane to continue cardiolipin synthesis. Fourth, magnesium-dependent phosphatidate cytidylyltransferase catalyzes the conversion of PA into CDP-diacylglycerol. Fifth, CDP-diacylglycerol--glycerol-3-phosphate 3-phosphatidyltransferase synthesizes phosphatidylglycerophosphate (PGP). Sixth, phosphatidylglycerophosphatase and protein-tyrosine phosphatase dephosphorylates PGP to form phosphatidylglycerol (PG). Last, cardiolipin synthase catalyzes the synthesis of cardiolipin by transferring a phosphatidyl group from a second CDP-diacylglycerol to PG. It requires a divalent metal cation cofactor.

Reactions:
1. NADH + Dihydroxyacetone phosphate + Hydrogen Ion => NAD + Glycerol 3-phosphate; catalysed by Glycerol-3-phosphate dehydrogenase [NAD(+)], cytoplasmic (Gpdh)
2. Palmityl-CoA + Glycerol 3-phosphate => Coenzyme A + LPA(16:0/0:0); catalysed by BcDNA.GH07066 (mino)
3. LPA(16:0/0:0) + Palmitoleyl-CoA => Coenzyme A + PA(16:0/16:1(9Z)); catalysed by 1-acyl-sn-glycerol-3-phosphate acyltransferase (Agpat1)
4. Transport: PA(16:0/16:1(9Z)) [Mitochondrial Outer Membrane] => PA(16:0/16:1(9Z)) [Mitochondrial Inner Membrane]
5. Cytidine triphosphate + PA(16:0/16:1(9Z)) => CDP-DG(16:0/16:1(9Z)) + Pyrophosphate; catalysed by Phosphatidate cytidylyltransferase (CdsA-RA); EC 2.7.7.41
6. CDP-DG(16:0/16:1(9Z)) + Glycerol 3-phosphate => PGP(16:0/16:1(9Z)) + Cytidine monophosphate; catalysed by CDP-diacylglycerol--glycerol-3-phosphate 3-phosphatidyltransferase (PL D); EC 2.7.8.5
7. PGP(16:0/16:1(9Z)) + Water => PG(16:0/16:1(9Z)) + Phosphate; catalysed by Phosphatidylglycerophosphatase and protein-tyrosine phosphatase 1 (PTPMT1)
8. PG(16:0/16:1(9Z)) + CDP-DG(20:0/20:4(5Z,8Z,11Z,14Z)) => Cytidine monophosphate + CL(16:0/16:1(9Z)/20:0/20:4(5Z,8Z,11Z,14Z)); catalysed by Probable cardiolipin synthase (CMP-forming) (CLS)

Linked pathways:
Glycolysis via Dihydroxyacetone phosphate

Proteins:
Phosphatidate cytidylyltransferase (CdsA-RA, B6IDT4); BcDNA.GH07066 (mino, Q9Y137); 1-acyl-sn-glycerol-3-phosphate acyltransferase (Agpat1, Q9VYJ4); Glycerol-3-phosphate dehydrogenase [NAD(+)], cytoplasmic (Gpdh, Q9VML0); CDP-diacylglycerol--glycerol-3-phosphate 3-phosphatidyltransferase (PL D, Q9VE36); Phosphatidylglycerophosphatase and protein-tyrosine phosphatase 1 (PTPMT1, Q9VCI6); Probable cardiolipin synthase (CMP-forming) (CLS, Q9VBN4)

Metabolites:
CDP-DG(16:0/16:1(9Z)); CDP-DG(20:0/20:4(5Z,8Z,11Z,14Z)); CL(16:0/16:1(9Z)/20:0/20:4(5Z,8Z,11Z,14Z)); Coenzyme A; Cytidine monophosphate; Cytidine triphosphate; Dihydroxyacetone phosphate; Glycerol 3-phosphate; Hydrogen Ion; LPA(16:0/0:0); NAD; NADH; PA(16:0/16:1(9Z)); PG(16:0/16:1(9Z)); PGP(16:0/16:1(9Z)); Palmitoleyl-CoA; Palmityl-CoA; Phosphate; Pyrophosphate; Water

References:
PMID 21676256, PMID 22409430, PMID 21985965, PMID 10731132, PMID 12537568, PMID 12537572